One subsystem of AGORA2 Acinetobacter baumannii TCDC AB0715, a genome-scale metabolic model of Acinetobacter baumannii TCDC AB0715, version 2.01: 25 reactions and 38 genes.

1. alcohol dehydrogenase (ethanol), EC 1.1.1.1, 1.1.1.71
   Ethanol + Nicotinamide adenine dinucleotide <=> Acetaldehyde + proton + Nicotinamide adenine dinucleotide - reduced  (cytosol)
   Genes: Acinetobacter_baumannii_TCDC_AB0715__.RAST.CDS.2184 or Acinetobacter_baumannii_TCDC_AB0715__.RAST.CDS.2561 or Acinetobacter_baumannii_TCDC_AB0715__.RAST.CDS.3342 or Acinetobacter_baumannii_TCDC_AB0715__.RAST.CDS.2613 or Acinetobacter_baumannii_TCDC_AB0715__.RAST.CDS.3999 or Acinetobacter_baumannii_TCDC_AB0715__.RAST.CDS.2981

2. Aldehyde Dehydrogenase (Acetaldehyde, NAD), EC 1.2.1.3, 1.2.1.5
   Acetaldehyde + Water + Nicotinamide adenine dinucleotide => Acetate + 2 proton + Nicotinamide adenine dinucleotide - reduced  (cytosol)
   Genes: Acinetobacter_baumannii_TCDC_AB0715__.RAST.CDS.3039 or Acinetobacter_baumannii_TCDC_AB0715__.RAST.CDS.519 or Acinetobacter_baumannii_TCDC_AB0715__.RAST.CDS.1091 or Acinetobacter_baumannii_TCDC_AB0715__.RAST.CDS.2992 or Acinetobacter_baumannii_TCDC_AB0715__.RAST.CDS.251 or Acinetobacter_baumannii_TCDC_AB0715__.RAST.CDS.2250 or Acinetobacter_baumannii_TCDC_AB0715__.RAST.CDS.267 or Acinetobacter_baumannii_TCDC_AB0715__.RAST.CDS.2616 or Acinetobacter_baumannii_TCDC_AB0715__.RAST.CDS.1607

3. Acetyl Coenzyme A Synthetase, EC 6.2.1.1
   Acetate + ATP + Coenzyme A => Acetyl-CoA + AMP + Diphosphate  (cytosol)
   Genes: Acinetobacter_baumannii_TCDC_AB0715__.RAST.CDS.3872

4. pyruvate dehydrogenase (dihydrolipoamide) reversible, EC 2.3.1.12
   S-Acetyldihydrolipoamide + Coenzyme A <=> Acetyl-CoA + dihydrolipoamide  (cytosol)
   Genes: Acinetobacter_baumannii_TCDC_AB0715__.RAST.CDS.3890 or Acinetobacter_baumannii_TCDC_AB0715__.RAST.CDS.2041

5. pyruvate dehydrogenase (dihydrolipoamide dehydrogenase), EC 1.8.1.4
   dihydrolipoamide + Nicotinamide adenine dinucleotide => proton + lipoamide + Nicotinamide adenine dinucleotide - reduced  (cytosol)
   Genes: Acinetobacter_baumannii_TCDC_AB0715__.RAST.CDS.3554 or Acinetobacter_baumannii_TCDC_AB0715__.RAST.CDS.3321 or Acinetobacter_baumannii_TCDC_AB0715__.RAST.CDS.2042

6. Thiamin diphosphate carboxylase
   Acetaldehyde + Thiamine diphosphate <=> Hydroxy ethyl Thiamin diphosphate  (cytosol)
   Genes: Acinetobacter_baumannii_TCDC_AB0715__.RAST.CDS.3037

7. aldehyde dehydrogenase D glyceraldehyde NAD
   D-Glyceraldehyde + Water + Nicotinamide adenine dinucleotide => D-glycerate + 2 proton + Nicotinamide adenine dinucleotide - reduced  (cytosol)
   Genes: Acinetobacter_baumannii_TCDC_AB0715__.RAST.CDS.3039 or Acinetobacter_baumannii_TCDC_AB0715__.RAST.CDS.519 or Acinetobacter_baumannii_TCDC_AB0715__.RAST.CDS.1091 or Acinetobacter_baumannii_TCDC_AB0715__.RAST.CDS.2992 or Acinetobacter_baumannii_TCDC_AB0715__.RAST.CDS.267 or Acinetobacter_baumannii_TCDC_AB0715__.RAST.CDS.2616 or Acinetobacter_baumannii_TCDC_AB0715__.RAST.CDS.1607 or Acinetobacter_baumannii_TCDC_AB0715__.RAST.CDS.251 or Acinetobacter_baumannii_TCDC_AB0715__.RAST.CDS.2250

8. Enolase, EC 4.2.1.11
   D-Glycerate 2-phosphate <=> Water + Phosphoenolpyruvate  (cytosol)
   Genes: 980514.3.2285_3.peg

9. Pyruvate Kinase, EC 2.7.1.40
   ADP + proton + Phosphoenolpyruvate => ATP + Pyruvate  (cytosol)

10. L-Lactate Dehydrogenase, EC 1.1.1.27
   L-lactate + Nicotinamide adenine dinucleotide <=> proton + Nicotinamide adenine dinucleotide - reduced + Pyruvate  (cytosol)
   Genes: Acinetobacter_baumannii_TCDC_AB0715__.RAST.CDS.107

11. phosphoenolpyruvate synthase, EC 2.7.9.2
   ATP + Water + Pyruvate => AMP + 2 proton + Phosphoenolpyruvate + hydrogenphosphate  (cytosol)
   Genes: Acinetobacter_baumannii_TCDC_AB0715__.RAST.CDS.2680

12. fructose-1-phosphate kinase, EC 2.7.1.56
   ATP + D-Fructose 1-phosphate => ADP + D-Fructose 1,6-bisphosphate + proton  (cytosol)
   Genes: unknown gene and Acinetobacter_baumannii_TCDC_AB0715__.RAST.CDS.2375

13. Fructose-Bisphosphate Aldolase, EC 4.1.2.13
   D-Fructose 1,6-bisphosphate <=> Dihydroxyacetone phosphate + Glyceraldehyde 3-phosphate  (cytosol)
   Genes: 980514.3.1865_5.peg

14. Triose-Phosphate Isomerase, EC 5.3.1.1
   Dihydroxyacetone phosphate <=> Glyceraldehyde 3-phosphate  (cytosol)
   Genes: 980514.3.386_45.peg

15. Glyceraldehyde-3-Phosphate Dehydrogenase, EC 1.2.1.12, 1.2.1.59
   Glyceraldehyde 3-phosphate + Nicotinamide adenine dinucleotide + hydrogenphosphate <=> 3-Phospho-D-glyceroyl phosphate + proton + Nicotinamide adenine dinucleotide - reduced  (cytosol)
   Genes: 980514.3.1379_11.peg or 980514.3.541_13.peg

16. D-Glyceraldehyde-3-phosphate:NADP+ oxidoreductase(phosphorylating), EC 1.2.1.13, 1.2.1.59
   Glyceraldehyde 3-phosphate + Nicotinamide adenine dinucleotide phosphate + hydrogenphosphate <=> 3-Phospho-D-glyceroyl phosphate + proton + Nicotinamide adenine dinucleotide phosphate - reduced  (cytosol)
   Genes: 980514.3.3039_15.peg or 980514.3.541_13.peg

17. Phosphoglycerate Kinase, EC 2.7.2.3
   3-Phospho-D-glycerate + ATP <=> 3-Phospho-D-glyceroyl phosphate + ADP  (cytosol)
   Genes: 980514.3.1863_30.peg

18. Fructose-Bisphosphatase, EC 3.1.3.11
   D-Fructose 1,6-bisphosphate + Water => D-Fructose 6-phosphate + hydrogenphosphate  (cytosol)
   Genes: 980514.3.3100_8.peg

19. beta-D-Glucose 6-phosphate ketol-isomerase, EC 5.3.1.9
   beta-D-glucose 6-phosphate <=> D-Fructose 6-phosphate  (cytosol)
   Genes: Acinetobacter_baumannii_TCDC_AB0715__.RAST.CDS.101

20. Glucose-6-Phosphate Isomerase, EC 5.3.1.9
   D-Glucose 6-phosphate <=> D-Fructose 6-phosphate  (cytosol)
   Genes: 980514.3.101_27.peg

21. Phosphoenolpyruvate Carboxykinase (GTP), EC 4.1.1.32
   GTP + Oxaloacetate => Carbon dioxide + GDP + Phosphoenolpyruvate  (cytosol)
   Genes: 980514.3.3227_21.peg

22. Phosphofructokinase, EC 2.7.1.11
   ATP + D-Tagatose 6-phosphate => ADP + proton + D-Tagatose 1,6-biphosphate  (cytosol)
   Genes: unknown gene and Acinetobacter_baumannii_TCDC_AB0715__.RAST.CDS.2375

23. Phosphoglycerate Mutase, EC 5.4.2.1, 5.4.2.11, 5.4.2.12
   D-Glycerate 2-phosphate <=> 3-Phospho-D-glycerate  (cytosol)
   Genes: 980514.3.295_34.peg

24. Phosphoglucomutase, EC 5.4.2.2, 5.4.2.5, 5.4.2.8
   D-Glucose 1-phosphate <=> D-Glucose 6-phosphate  (cytosol)
   Genes: Acinetobacter_baumannii_TCDC_AB0715__.RAST.CDS.903

25. alpha-D-Glucose 6-phosphate ketol-isomerase, EC 5.3.1.9
   D-Glucose 6-phosphate <=> beta-D-glucose 6-phosphate  (cytosol)
   Genes: Acinetobacter_baumannii_TCDC_AB0715__.RAST.CDS.101

Subsystem: Glycolysis/gluconeogenesis